Urea cycle in Streptococcus agalactiae GB00984
Subsystem of AGORA2 Streptococcus agalactiae GB00984, a genome-scale metabolic model of Streptococcus agalactiae GB00984, version 2.01. It holds 5 reactions and 5 genes.

reaction | equation | compartment | EC | gene rule | PMID
L-Glutamate 5-Semialdehyde Dehydratase (Spontaneous) | L-Glutamate 5-semialdehyde → 1-Pyrroline-5-carboxylate + H2O + H+ | cytosol | - | - | -
Glycine Amidinotransferase, Cytosolic | L-arginine + Glycine ⇌ guanidinoacetic acid + Ornithine | cytosol | 2.1.4.1 | SAG0375_RS118290 or fsa or SAG0375_RS119245 | -
ornithine carbamoyltransferase | Carbamoyl phosphate + Ornithine ⇌ L-citrulline + H+ + phosphate | cytosol | 2.1.3.3 | 1154966.3.805_21.peg or 1154966.3.844_21.peg | -
Ornithine Decarboxylase | H+ + Ornithine → CO2 + Putrescine | cytosol | 4.1.1.17 | - | -
Spermidine Synthase | S-Adenosylmethioninamine + Putrescine → 5-Methylthioadenosine + H+ + Spermidine | cytosol | 2.5.1.16 | - | -

Genes: SAG0375_RS118290, fsa, SAG0375_RS119245, 1154966.3.805_21.peg, 1154966.3.844_21.peg